Nicotinate and nicotinamide metabolism in an organism or community that the file does not name
Subsystem of SRR9205657.asm1 (Gibbons-Lab/2021_microbiome_course_data), a genome-scale metabolic model of an organism or community that the file does not name. It holds 3 reactions and 3 genes.
The model file names no subsystems; reactions are grouped by the subsystem or pathway that their identifiers have in BiGG, VMH, KEGG or MetaCyc, so a group may be only a fragment of its pathway.

1. L-aspartate oxidase (ASPO2), EC 1.4.1.21
   L-Aspartate + Nicotinamide adenine dinucleotide → 2 H+ + Iminoaspartate + Nicotinamide adenine dinucleotide - reduced  (cytosol)
   Genes: k141_123_88 or k141_68_45

2. L-aspartate oxidase (ASPO2y), EC 1.4.1.21
   L-Aspartate + Nicotinamide adenine dinucleotide phosphate → 2 H+ + Iminoaspartate + Nicotinamide adenine dinucleotide phosphate - reduced  (cytosol)
   Genes: k141_123_88 or k141_68_45

3. NAPRTase (rev) (NAPRT), EC 2.4.2.11
   H+ + Nicotinate + 5-Phospho-alpha-D-ribose 1-diphosphate ⇌ Nicotinate D-ribonucleotide + Diphosphate  (cytosol)
   Genes: k141_25_13

Genes: k141_123_88, k141_68_45, k141_25_13